Transport in Variovorax paradoxus EPS (part 2 of 2)
Subsystem of Variovorax_paradoxus_EPS_SEED_model (yw595/SEED), a genome-scale metabolic model of Variovorax paradoxus EPS. It holds 116 reactions and 293 genes.
The model file names no subsystems; reactions are grouped by the subsystem or pathway that their identifiers have in BiGG, VMH, KEGG or MetaCyc, so a group may be only a fragment of its pathway.

- H2O [cytosol] + ATP [cytosol] + L-Methionine S-oxide [extracellular] -> ADP [cytosol] + Phosphate [cytosol] + H+ [cytosol] + L-Methionine S-oxide [cytosol]. L-methionine S-oxide transport via ABC system, encoded by peg.1276 and peg.1761 and peg.313 and peg.4423 and peg.4424 and peg.4425 and peg.4426.
- H+ [extracellular] + XAN [extracellular] <-> H+ [cytosol] + XAN [cytosol]. Xanthine ion-coupled transport (EC 2.A.40.-.-), encoded by peg.4618.
- H2O [cytosol] + ATP [cytosol] + gly-asp-L [extracellular] -> ADP [cytosol] + Phosphate [cytosol] + H+ [cytosol] + gly-asp-L [cytosol]. Dipeptide transport via ABC system (gly-asp) (EC 3.6.3.23), encoded by (peg.436 and peg.437 and peg.438 and peg.439 and peg.440) or (peg.919 and peg.920 and peg.921 and peg.922 and peg.923) or (peg.3517 and peg.3518 and peg.3519 and peg.3520) or (peg.5096) or (peg.2882 and peg.2883) or (peg.4490 and peg.4491 and peg.4492 and peg.4493 and peg.4494) or (peg.4170 and peg.4172) or (peg.1212) or (peg.1336 and peg.1337 and peg.1339) or (peg.5066 and peg.5067 and peg.5068) or (peg.4392 and peg.4393 and peg.4394) or (peg.1742 and peg.1743 and peg.1744) or (peg.2676 and peg.2677 and peg.2679).
- H2O [cytosol] + ATP [cytosol] + L-Cysteate [extracellular] -> ADP [cytosol] + Phosphate [cytosol] + H+ [cytosol] + L-Cysteate [cytosol]. cysteate transport via ABC system, encoded by (peg.118 and peg.119 and peg.2528 and peg.2529 and peg.2726 and peg.2728 and peg.2730 and peg.276 and peg.3541 and peg.4526) or (peg.2728 and peg.2730 and peg.3541) or (peg.2728 and peg.2730 and peg.4526) or (peg.2726 and peg.2728 and peg.2730).
- H2O [cytosol] + ATP [cytosol] + Hg2+ [cytosol] -> ADP [cytosol] + Phosphate [cytosol] + H+ [cytosol] + Hg2+ [extracellular]. Mercury (Hg+2) ABC transporter, encoded by (peg.33) or (peg.4142).
- H2O [cytosol] + ATP [cytosol] + butanesulfonate [extracellular] -> ADP [cytosol] + Phosphate [cytosol] + H+ [cytosol] + butanesulfonate [cytosol]. butanesulfonate transport via ABC system, encoded by (peg.118 and peg.119 and peg.2528 and peg.2529 and peg.2726 and peg.2728 and peg.2730 and peg.276 and peg.3541 and peg.4526) or (peg.2728 and peg.2730 and peg.3541) or (peg.2728 and peg.2730 and peg.4526) or (peg.2726 and peg.2728 and peg.2730).
- H2O [cytosol] + ATP [cytosol] + hexanesulfonate [extracellular] -> ADP [cytosol] + Phosphate [cytosol] + H+ [cytosol] + hexanesulfonate [cytosol]. hexanesulfonate transport via ABC system, encoded by (peg.118 and peg.119 and peg.2528 and peg.2529 and peg.2726 and peg.2728 and peg.2730 and peg.276 and peg.3541 and peg.4526) or (peg.2728 and peg.2730 and peg.3541) or (peg.2728 and peg.2730 and peg.4526) or (peg.2726 and peg.2728 and peg.2730).
- H+ [extracellular] + L-Lactate [extracellular] <-> H+ [cytosol] + L-Lactate [cytosol]. L-lactate reversible transport via proton symport, encoded by peg.1485.
- H2O [cytosol] + ATP [cytosol] + L-alanylglycine [extracellular] -> ADP [cytosol] + Phosphate [cytosol] + H+ [cytosol] + L-alanylglycine [cytosol]. Dipeptide transport via ABC system (ala-gly) (EC 3.6.3.23, 3.A.1.5.-), encoded by (peg.436 and peg.437 and peg.438 and peg.439 and peg.440) or (peg.919 and peg.920 and peg.921 and peg.922 and peg.923) or (peg.3517 and peg.3518 and peg.3519 and peg.3520) or (peg.5096) or (peg.2882 and peg.2883) or (peg.4490 and peg.4491 and peg.4492 and peg.4493 and peg.4494) or (peg.4170 and peg.4172) or (peg.1212) or (peg.1336 and peg.1337 and peg.1339) or (peg.5066 and peg.5067 and peg.5068) or (peg.4392 and peg.4393 and peg.4394) or (peg.1742 and peg.1743 and peg.1744) or (peg.2676 and peg.2677 and peg.2679).
- H2O [cytosol] + ATP [cytosol] + MOPS [extracellular] -> ADP [cytosol] + Phosphate [cytosol] + H+ [cytosol] + MOPS [cytosol]. MOPS transport via ABC system, encoded by (peg.118 and peg.119 and peg.2528 and peg.2529 and peg.2726 and peg.2728 and peg.2730 and peg.276 and peg.3541 and peg.4526) or (peg.2728 and peg.2730 and peg.3541) or (peg.2728 and peg.2730 and peg.4526) or (peg.2726 and peg.2728 and peg.2730).
- H2O [cytosol] + ATP [cytosol] + Cbl [extracellular] -> ADP [cytosol] + Phosphate [cytosol] + H+ [cytosol] + Cbl [cytosol]. Cob(1)alamin transport via ABC system (EC 3.6.3.33), encoded by (peg.1734 and peg.3886) or (peg.1734 and peg.3425 and peg.3428 and peg.3886 and peg.3896 and peg.4219) or (peg.3425 and peg.3428) or (peg.3886 and peg.3896) or (peg.3886 and peg.4219).
- 0.5 O2 [cytosol] + 2.5 H+ [cytosol] + Ubiquinol-8 [cytosol] -> H2O [cytosol] + 2.5 H+ [extracellular] + Ubiquinone-8 [cytosol]. cytochrome oxidase bo3 (ubiquinol-8: 2.5 protons), encoded by (peg.4764 and peg.4765 and peg.4766 and peg.4767) or (peg.1618) or (peg.1316 and peg.1317).
- 0.5 O2 [cytosol] + 6 H+ [cytosol] + 2 Cytochrome c2+ [cytosol] <-> H2O [cytosol] + 4 H+ [extracellular] + 2 Cytochrome c3+ [cytosol]. cytochrome-c oxidase (H+/e- = 2) (EC 1.9.3.1), encoded by (peg.5152) or (peg.3050 and peg.3051) or (peg.5111 and peg.5115 and peg.5116) or (peg.4331).
- H2O [cytosol] + ATP [cytosol] + H2S2O3 [extracellular] -> ADP [cytosol] + Phosphate [cytosol] + H+ [cytosol] + H2S2O3 [cytosol]. Thiosulfate-ABC transport (EC 3.6.3.25, 7.3.2.d), encoded by (peg.2752 and peg.2755) or (peg.2723).
- H2O [cytosol] + ATP [cytosol] + Gly-Met [extracellular] -> ADP [cytosol] + Phosphate [cytosol] + H+ [cytosol] + Gly-Met [cytosol]. Dipeptide transport via ABC system (gly-met) (EC 3.6.3.23, 3.A.1.5.-), encoded by (peg.436 and peg.437 and peg.438 and peg.439 and peg.440) or (peg.919 and peg.920 and peg.921 and peg.922 and peg.923) or (peg.3517 and peg.3518 and peg.3519 and peg.3520) or (peg.5096) or (peg.2882 and peg.2883) or (peg.4490 and peg.4491 and peg.4492 and peg.4493 and peg.4494) or (peg.4170 and peg.4172) or (peg.1212) or (peg.1336 and peg.1337 and peg.1339) or (peg.5066 and peg.5067 and peg.5068) or (peg.4392 and peg.4393 and peg.4394) or (peg.1742 and peg.1743 and peg.1744) or (peg.2676 and peg.2677 and peg.2679).
- H+ [extracellular] + Uracil [extracellular] <-> H+ [cytosol] + Uracil [cytosol]. Uracil ion-coupled transport (EC 2.A.40.-.-), encoded by peg.76.
- H+ [extracellular] + D-Galactonate [extracellular] <-> H+ [cytosol] + D-Galactonate [cytosol]. D-galactonate transport via proton symport, reversible, encoded by peg.3634.
- H2O [cytosol] + ATP [cytosol] + Ala-His [extracellular] -> ADP [cytosol] + Phosphate [cytosol] + H+ [cytosol] + Ala-His [cytosol]. Dipeptide transport via ABC system (ala-his) (EC 3.6.3.23, 3.A.1.5.-), encoded by (peg.436 and peg.437 and peg.438 and peg.439 and peg.440) or (peg.919 and peg.920 and peg.921 and peg.922 and peg.923) or (peg.3517 and peg.3518 and peg.3519 and peg.3520) or (peg.5096) or (peg.2882 and peg.2883) or (peg.4490 and peg.4491 and peg.4492 and peg.4493 and peg.4494) or (peg.4170 and peg.4172) or (peg.1212) or (peg.1336 and peg.1337 and peg.1339) or (peg.5066 and peg.5067 and peg.5068) or (peg.4392 and peg.4393 and peg.4394) or (peg.1742 and peg.1743 and peg.1744) or (peg.2676 and peg.2677 and peg.2679).
- Nicotinamide ribonucleotide [extracellular] <-> Nicotinamide ribonucleotide [cytosol]. NMN permease, encoded by peg.2207.
- H2O [cytosol] + ATP [cytosol] + Xylose [extracellular] -> ADP [cytosol] + Phosphate [cytosol] + H+ [cytosol] + Xylose [cytosol]. D-Xylose-ABC transport, encoded by (peg.5812 and peg.5813 and peg.5814) or (peg.364 and peg.365 and peg.366).
- H2O [cytosol] + ATP [cytosol] + Gly-Leu [extracellular] -> ADP [cytosol] + Phosphate [cytosol] + Gly-Leu [cytosol]. Gly-Leu ABC transporters (EC 3.A.1.5.-), encoded by (peg.436 and peg.437 and peg.438 and peg.439 and peg.440) or (peg.919 and peg.920 and peg.921 and peg.922 and peg.923) or (peg.3517 and peg.3518 and peg.3519 and peg.3520) or (peg.5096) or (peg.2882 and peg.2883) or (peg.4490 and peg.4491 and peg.4492 and peg.4493 and peg.4494) or (peg.4170 and peg.4172) or (peg.1212) or (peg.1336 and peg.1337 and peg.1339) or (peg.5066 and peg.5067 and peg.5068) or (peg.4392 and peg.4393 and peg.4394) or (peg.1742 and peg.1743 and peg.1744) or (peg.2676 and peg.2677 and peg.2679).
- H2O [cytosol] + ATP [cytosol] + L-Aspartate [extracellular] -> ADP [cytosol] + Phosphate [cytosol] + L-Aspartate [cytosol] + H+ [cytosol]. L-Aspartate-ABC transport (EC 3.6.3.21), encoded by (peg.4754 and peg.4755 and peg.4756) or (peg.881 and peg.882 and peg.883 and peg.884) or (peg.3261) or (peg.1736) or (peg.1296) or (peg.2475) or (peg.1347) or (peg.330).
- L-Aspartate [extracellular] + 2 H+ [extracellular] <-> L-Aspartate [cytosol] + 2 H+ [cytosol]. Aspartate transport via proton symport (2 H), encoded by peg.4622.
- H2O [cytosol] + ATP [cytosol] + Pb [cytosol] -> ADP [cytosol] + Phosphate [cytosol] + H+ [cytosol] + Pb [extracellular]. Lead (Pb+2) ABC transporter, encoded by (peg.33) or (peg.4142).
- Co2+ [extracellular] -> Co2+ [cytosol]. cobalt transport in/out via permease (no H+), encoded by (peg.4179) or (peg.444) or (peg.5679).
- H+ [extracellular] + Aminoethanol [extracellular] -> H+ [cytosol] + Aminoethanol [cytosol]. ethanolamine transport in/out via proton symport (EC 2.A.3.5.-), encoded by peg.2409.
- H2O [cytosol] + ATP [cytosol] + ala-L-asp-L [extracellular] -> ADP [cytosol] + Phosphate [cytosol] + H+ [cytosol] + ala-L-asp-L [cytosol]. Dipeptide transport via ABC system (ala-asp) (EC 3.6.3.23, 3.A.1.5.-), encoded by (peg.436 and peg.437 and peg.438 and peg.439 and peg.440) or (peg.919 and peg.920 and peg.921 and peg.922 and peg.923) or (peg.3517 and peg.3518 and peg.3519 and peg.3520) or (peg.5096) or (peg.2882 and peg.2883) or (peg.4490 and peg.4491 and peg.4492 and peg.4493 and peg.4494) or (peg.4170 and peg.4172) or (peg.1212) or (peg.1336 and peg.1337 and peg.1339) or (peg.5066 and peg.5067 and peg.5068) or (peg.4392 and peg.4393 and peg.4394) or (peg.1742 and peg.1743 and peg.1744) or (peg.2676 and peg.2677 and peg.2679).
- H2O [extracellular] + D-Glucose [extracellular] + Ubiquinone-8 [cytosol] -> H+ [extracellular] + GLCN [extracellular] + Ubiquinol-8 [cytosol]. Glucose dehydrogenase (ubiquinone-8 as acceptor), encoded by peg.5810.
- H2O [cytosol] + ATP [cytosol] + Maltohexaose [extracellular] -> ADP [cytosol] + Phosphate [cytosol] + H+ [cytosol] + Maltohexaose [cytosol]. maltohexaose transport via ABC system, encoded by peg.4304.
- H2O [cytosol] + ATP [cytosol] + L-Proline [extracellular] -> ADP [cytosol] + Phosphate [cytosol] + H+ [cytosol] + L-Proline [cytosol]. L-Proline-ABC transport (EC 3.6.3.22), encoded by (peg.1954) or (peg.3459 and peg.3460 and peg.3461).
- H2O [cytosol] + ATP [cytosol] + Maltose [extracellular] -> ADP [cytosol] + Phosphate [cytosol] + H+ [cytosol] + Maltose [cytosol]. Maltose-ABC transport (EC 3.6.3.18, 3.6.3.19, 3.A.1.1.-), encoded by peg.4304.
- H2O [cytosol] + ATP [cytosol] + Gly-Phe [extracellular] -> ADP [cytosol] + Phosphate [cytosol] + Gly-Phe [cytosol]. Gly-Phe ABC transporters (EC 3.A.1.5.-), encoded by (peg.436 and peg.437 and peg.438 and peg.439 and peg.440) or (peg.919 and peg.920 and peg.921 and peg.922 and peg.923) or (peg.3517 and peg.3518 and peg.3519 and peg.3520) or (peg.5096) or (peg.2882 and peg.2883) or (peg.4490 and peg.4491 and peg.4492 and peg.4493 and peg.4494) or (peg.4170 and peg.4172) or (peg.1212) or (peg.1336 and peg.1337 and peg.1339) or (peg.5066 and peg.5067 and peg.5068) or (peg.4392 and peg.4393 and peg.4394) or (peg.1742 and peg.1743 and peg.1744) or (peg.2676 and peg.2677 and peg.2679).
- H2O [cytosol] + ATP [cytosol] + Putrescine [extracellular] -> ADP [cytosol] + Phosphate [cytosol] + H+ [cytosol] + Putrescine [cytosol]. Putrescine-ABC transport (EC 3.6.3.31), encoded by (peg.1104 and peg.1105 and peg.1106 and peg.1220) or (peg.1104 and peg.1105 and peg.1106 and peg.2160) or (peg.1104 and peg.1105 and peg.1106 and peg.1107).
- H2O [cytosol] + ATP [cytosol] + Vitamin B12r [extracellular] -> ADP [cytosol] + Phosphate [cytosol] + H+ [cytosol] + Vitamin B12r [cytosol]. Cobalamin uptake in via ABC transport (EC 3.6.3.33), encoded by (peg.3886) or (peg.3425).
- H2O [cytosol] + ATP [cytosol] + ala-L-Thr-L [extracellular] -> ADP [cytosol] + Phosphate [cytosol] + H+ [cytosol] + ala-L-Thr-L [cytosol]. Dipeptide transport via ABC system (ala-thr) (EC 3.A.1.5.-), encoded by (peg.436 and peg.437 and peg.438 and peg.439 and peg.440) or (peg.919 and peg.920 and peg.921 and peg.922 and peg.923) or (peg.3517 and peg.3518 and peg.3519 and peg.3520) or (peg.5096) or (peg.2882 and peg.2883) or (peg.4490 and peg.4491 and peg.4492 and peg.4493 and peg.4494) or (peg.4170 and peg.4172) or (peg.1212) or (peg.1336 and peg.1337 and peg.1339) or (peg.5066 and peg.5067 and peg.5068) or (peg.4392 and peg.4393 and peg.4394) or (peg.1742 and peg.1743 and peg.1744) or (peg.2676 and peg.2677 and peg.2679).
- H2O [cytosol] + ATP [cytosol] + D-Methionine [extracellular] -> ADP [cytosol] + Phosphate [cytosol] + H+ [cytosol] + D-Methionine [cytosol]. D-Methionine-ABC transport (EC 7.4.2.j), encoded by peg.1276 and peg.1761 and peg.313 and peg.4423 and peg.4424 and peg.4425 and peg.4426.
- H2O [cytosol] + ATP [cytosol] + gly-pro-L [extracellular] -> ADP [cytosol] + Phosphate [cytosol] + H+ [cytosol] + gly-pro-L [cytosol]. Dipeptide transport via ABC system (gly-pro-L) (EC 3.A.1.5.-), encoded by (peg.436 and peg.437 and peg.438 and peg.439 and peg.440) or (peg.919 and peg.920 and peg.921 and peg.922 and peg.923) or (peg.3517 and peg.3518 and peg.3519 and peg.3520) or (peg.5096) or (peg.2882 and peg.2883) or (peg.4490 and peg.4491 and peg.4492 and peg.4493 and peg.4494) or (peg.4170 and peg.4172) or (peg.1212) or (peg.1336 and peg.1337 and peg.1339) or (peg.5066 and peg.5067 and peg.5068) or (peg.4392 and peg.4393 and peg.4394) or (peg.1742 and peg.1743 and peg.1744) or (peg.2676 and peg.2677 and peg.2679).
- H2O [cytosol] + ATP [cytosol] + L-Glutamate [extracellular] -> ADP [cytosol] + Phosphate [cytosol] + L-Glutamate [cytosol] + H+ [cytosol]. L-Glutamate-ABC transport (EC 3.6.3.21), encoded by (peg.4754 and peg.4755 and peg.4756) or (peg.881 and peg.882 and peg.883 and peg.884) or (peg.3261) or (peg.1736) or (peg.1296) or (peg.2475) or (peg.1347) or (peg.330).
- 2 H+ [cytosol] + H2 [cytosol] + Ubiquinone-8 [cytosol] -> 2 H+ [extracellular] + Ubiquinol-8 [cytosol]. hydrogenase (ubiquinone-8: 2 protons) (EC 1.18.99.1), encoded by peg.5652.
- Phosphate [cytosol] + H+ [cytosol] -> Phosphate [extracellular] + H+ [extracellular]. PIt6 (EC 2.A.20.-.-), encoded by (peg.4719) or (peg.1669).
- H2O [cytosol] + ATP [cytosol] + Taurine [extracellular] -> ADP [cytosol] + Phosphate [cytosol] + H+ [cytosol] + Taurine [cytosol]. Taurine-ABC transport (EC 3.6.3.36, 3.A.1.17.-), encoded by (peg.4480 and peg.4481 and peg.4482) or (peg.1073 and peg.1074 and peg.1075) or (peg.118 and peg.119 and peg.2528 and peg.2726 and peg.2728 and peg.2730 and peg.4526 and peg.4529 and peg.4531) or (peg.118 and peg.119 and peg.2528 and peg.2529 and peg.2726 and peg.2728 and peg.2729 and peg.2730 and peg.276 and peg.3541).
- H2O [cytosol] + ATP [cytosol] + Ala-Gln [extracellular] -> ADP [cytosol] + Phosphate [cytosol] + H+ [cytosol] + Ala-Gln [cytosol]. Dipeptide transport via ABC system (ala-gln) (EC 3.6.3.23, 3.A.1.5.-), encoded by (peg.436 and peg.437 and peg.438 and peg.439 and peg.440) or (peg.919 and peg.920 and peg.921 and peg.922 and peg.923) or (peg.3517 and peg.3518 and peg.3519 and peg.3520) or (peg.5096) or (peg.2882 and peg.2883) or (peg.4490 and peg.4491 and peg.4492 and peg.4493 and peg.4494) or (peg.4170 and peg.4172) or (peg.1212) or (peg.1336 and peg.1337 and peg.1339) or (peg.5066 and peg.5067 and peg.5068) or (peg.4392 and peg.4393 and peg.4394) or (peg.1742 and peg.1743 and peg.1744) or (peg.2676 and peg.2677 and peg.2679).
- H2O [cytosol] + ATP [cytosol] + L-Isoleucine [extracellular] -> ADP [cytosol] + Phosphate [cytosol] + H+ [cytosol] + L-Isoleucine [cytosol]. L-Isoleucine-ABC transport (EC 3.6.3.22), encoded by (peg.5525) or (peg.6033) or (peg.5688 and peg.5690 and peg.5691 and peg.5692) or (peg.3227 and peg.3230 and peg.3231 and peg.3233) or (peg.3852 and peg.3854 and peg.3855) or (peg.5470 and peg.5471 and peg.5472 and peg.5473) or (peg.2149 and peg.2150 and peg.2151) or (peg.1970 and peg.1971 and peg.1973) or (peg.5693) or (peg.1704 and peg.1706) or (peg.395 and peg.396) or (peg.3487 and peg.3488 and peg.3489) or (peg.5788 and peg.5789 and peg.5790 and peg.5792) or (peg.1427 and peg.1428 and peg.1429 and peg.1430) or (peg.1790 and peg.1791 and peg.1793) or (peg.844 and peg.845 and peg.846 and peg.847) or (peg.158 and peg.159) or (peg.1357 and peg.1359) or (peg.3524 and peg.3527 and peg.3528) or (peg.4042 and peg.4043 and peg.4046 and peg.4047).
- H2O [cytosol] -> H2O [extracellular]. H2Ot5, spontaneous (no gene).
- CO2 [extracellular] <-> CO2 [cytosol]. CO2 transport via diffusion, spontaneous (no gene).
- O2 [extracellular] <-> O2 [cytosol]. O2 transport via diffusion, spontaneous (no gene).
- Urea [extracellular] <-> Urea [cytosol]. Urea transport via facilitate diffusion, spontaneous (no gene).
- H2O [cytosol] + ATP [cytosol] + Mg_Mg [extracellular] -> ADP [cytosol] + Phosphate [cytosol] + H+ [cytosol] + Mg_Mg [cytosol]. magnesium transport via ABC system (EC 3.6.3.2, 7.2.2.m), encoded by UNIVERSAL.
- H2O [cytosol] + ATP [cytosol] + fe3 [extracellular] -> ADP [cytosol] + Phosphate [cytosol] + H+ [cytosol] + fe3 [cytosol]. Fe3+-ABC transport (EC 3.6.3.30, 7.2.2.e), encoded by UNIVERSAL.
- H2O [cytosol] + ATP [cytosol] + Ca2+ [extracellular] -> ADP [cytosol] + Phosphate [cytosol] + Ca2+ [cytosol] + H+ [cytosol]. calcium transport via ABC system (EC 3.6.3.-), encoded by AUTOCOMPLETION.
- 4-Hydroxy-benzylalcohol [extracellular] <-> 4-Hydroxy-benzylalcohol [cytosol]. transport of 4-hydroxybenzyl alcohol [extraorganism-cytosol](passive), encoded by AUTOCOMPLETION.
- H2O [cytosol] + ATP [cytosol] + D-Ribose [cytosol] -> ADP [cytosol] + Phosphate [cytosol] + H+ [cytosol] + D-Ribose [extracellular]. D-ribose transport out via ABC system (EC 3.A.1.2.-), encoded by (peg.5302 and peg.5303 and peg.5304 and peg.5307) or (peg.2704 and peg.2705 and peg.2707) or (peg.1474 and peg.1475) or (peg.402 and peg.403) or (peg.5575 and peg.5576) or (peg.829 and peg.830 and peg.831) or (peg.2319 and peg.2320) or (peg.281 and peg.282) or (peg.1154 and peg.1155) or (peg.1112 and peg.1115) or (peg.3297).
- H2O [cytosol] + ATP [cytosol] + D-Ribose [extracellular] -> ADP [cytosol] + Phosphate [cytosol] + H+ [cytosol] + D-Ribose [cytosol]. D-Ribose ABC transport (EC 3.6.3.17), encoded by (peg.5302 and peg.5303 and peg.5304 and peg.5307) or (peg.2704 and peg.2705 and peg.2707) or (peg.1474 and peg.1475) or (peg.402 and peg.403) or (peg.5575 and peg.5576) or (peg.829 and peg.830 and peg.831) or (peg.2319 and peg.2320) or (peg.281 and peg.282) or (peg.1154 and peg.1155) or (peg.1112 and peg.1115) or (peg.3297).
- H2O [cytosol] + ATP [cytosol] + Cu2+ [extracellular] -> ADP [cytosol] + Phosphate [cytosol] + Cu2+ [cytosol] + H+ [cytosol]. Copper transport via ABC system, encoded by (peg.33) or (peg.4142).
- H2O [cytosol] + ATP [cytosol] + Cu2+ [cytosol] -> ADP [cytosol] + Phosphate [cytosol] + Cu2+ [extracellular] + H+ [cytosol]. Copper export via ATPase (EC 3.6.3.-, 3.6.3.4, 3.A.3.-.-), encoded by (peg.33) or (peg.4142).